Propanoate metabolism in Salmonella enterica subsp enterica serovar Enteritidis str 33944
Subsystem of AGORA2 Salmonella enterica subsp enterica serovar Enteritidis str 33944, a genome-scale metabolic model of Salmonella enterica subsp enterica serovar Enteritidis str 33944, version 2.01. It holds 16 reactions and 37 genes.

reaction | equation | compartment | EC | gene rule | PMID
12PPDSDH: S Propane 1 2 diol dehydratase | (S)-propane-1,2-diol → H2O + Propanal | cytosol | 4.2.1.28 | (WP_001256896.1 or SEEE3944_RS34735) or (WP_001090597.1 or SEEE3944_RS34725) or (SEEE3944_RS34730 or WP_000405052.1) | -
2HBO: 2-Hydroxybutyrate:NAD+ Oxidoreductase | 2-Hydroxybutyrate + NAD+ ⇌ 2-Oxobutanoate + H+ + NADH | cytosol | 1.1.1.27 | SEEE3944_RS45805 | -
OBTFL: 2-Oxobutanoate formate lyase | 2-Oxobutanoate + CoA → Formate + Propanoyl-CoA | cytosol | 2.3.1.54 | (SEEE3944_RS37140 or SEEE3944_RS29195 or SEEE3944_RS38485 or SEEE3944_RS44245) or SEEE3944_RS37140 | -
MCITS: 2-Methylcitrate Synthase | H2O + Oxaloacetate + Propanoyl-CoA → 2-methylcitrate(3-) + CoA + H+ | cytosol | 2.3.3.5 | (WP_000132748.1 or SEEE3944_RS27240) or SEEE3944_RS32320 | -
MCITD: 2-methylcitrate dehydratase | 2-methylcitrate(3-) → (Z)-but-2-ene-1,2,3-tricarboxylate + H2O | cytosol | 4.2.1.79 | SEEE3944_RS27245 or WP_001272703.1 | -
MICITD: 2-methylisocitrate dehydratase | (Z)-but-2-ene-1,2,3-tricarboxylate + H2O → (2S,3R)-3-hydroxybutane-1,2,3-tricarboxylate | cytosol | 4.2.1.99 | - | -
MCITL2: methylisocitrate lyase | (2S,3R)-3-hydroxybutane-1,2,3-tricarboxylate ⇌ Pyruvate + Succinate | cytosol | 4.1.3.30 | SEEE3944_RS27235 or WP_000052230.1 | -
MALCOAPYRCT: Malonyl CoA pyruvate carboxytransferase | Malonyl-CoA + Pyruvate ⇌ Acetyl-CoA + Oxaloacetate | cytosol | - | SEEE3944_RS31155 | -
PYRCT: S 2 Methyl 3 oxopropanoyl CoA pyruvate carboxyltransferase | (S)-methylmalonyl-CoA(5-) + Pyruvate ⇌ Oxaloacetate + Propanoyl-CoA | cytosol | - | SEEE3944_RS31155 | -
PTA2: Phosphate acetyltransferase | phosphate + Propanoyl-CoA → CoA + Propanoyl phosphate | cytosol | 2.3.1.8 | SEEE3944_RS30330 or WP_000086692.1 or WP_000582935.1 | -
PPAKr: Propionate kinase | ADP + Propanoyl phosphate ⇌ ATP + Propionate | cytosol | 2.7.2.1 | (SEEE3944_RS37145 or SEEE3944_RS30335 or WP_000095689.1) or (SEEE3944_RS37145 or WP_000120647.1) or SEEE3944_RS34650 or (WP_000120647.1 or SEEE3944_RS37145) | -
ACCOAL: Acetate Coenzyme A Ligase (ADP-Forming) | ATP + CoA + Propionate → ADP + phosphate + Propanoyl-CoA | cytosol | 6.2.1.13 | (SEEE3944_RS31960 or WP_000083871.1) and (SEEE3944_RS27250 or WP_000010206.1) | -
ACS2: Acetyl Coenzyme A Synthase (Propionate) | ATP + CoA + Propionate → AMP + Propanoyl-CoA + Diphosphate | cytosol | 6.2.1.17 | SEEE3944_RS27250 or WP_000010206.1 | -
3HPPD: 3-Hydroxypropionate Dehydrogenase | 3-hydroxypropionate + NAD+ ⇌ H+ + 3-oxopropanoate + NADH | cytosol | 1.1.1.59 | SEEE3944_RS46680 | -
MMSAD5: 3-Oxopropanoate:NADP+ oxidoreductase (decarboxylating, CoA-acetylating) | CoA + 3-oxopropanoate + NADP+ ⇌ H+ + Malonyl-CoA + NADPH | cytosol | - | SEEE3944_RS45015 or WP_000799940.1 or WP_001289141.1 | -
AACOAT: Acetoacetyl Coenzyme A:Acetate Coa-Transferase | Acetoacetate + ATP + CoA → Acetoacetyl-CoA + AMP + Diphosphate | cytosol | 6.2.1.16 | unknown gene and (SEEE3944_RS43930 or WP_000758418.1) | -